Microbial metabolism in diverse environments - Mycolicibacterium gilvum PYR-GCK (part 3 of 3)
KEGG pathway mgi01120
Organism: Mycolicibacterium gilvum PYR-GCK (Prokaryotes > Bacteria > Actinomycetota > Mycolicibacterium)
Projected from a reference pathway through KEGG orthologs, so not all of it need apply to this organism.

Further reactions:
- Androsta-1,4-diene-3,17-dione <=> 9alpha-Hydroxyandrosta-1,4-diene-3,17-dione. Androsta-1,4-diene-3,17-dione + 2 Reduced ferredoxin + 2 H+ + Oxygen <=> 9alpha-Hydroxyandrosta-1,4-diene-3,17-dione + 2 Oxidized ferredoxin + H2O (R09860, EC 1.14.15.30). Catalysed by 3-ketosteroid 9alpha-monooxygenase subunit A: Mflv_1533, Mflv_1546, Mflv_4566; 3-ketosteroid 9alpha-monooxygenase subunit B: Mflv_1462, Mflv_2468.
- 3-Hydroxy-9,10-secoandrosta-1,3,5(10)-triene-9,17-dione <=> 3,4-Dihydroxy-9,10-secoandrosta-1,3,5(10)-triene-9,17-dione. 3-Hydroxy-9,10-secoandrosta-1,3,5(10)-triene-9,17-dione + Reduced FMN + Oxygen <=> 3,4-Dihydroxy-9,10-secoandrosta-1,3,5(10)-triene-9,17-dione + FMN + H2O (R09819, EC 1.14.14.12). Catalysed by 3-hydroxy-9,10-secoandrosta-1,3,5(10)-triene-9,17-dione monooxygenase: Mflv_1463, Mflv_4461, Mflv_4548.
- 3,4-Dihydroxy-9,10-secoandrosta-1,3,5(10)-triene-9,17-dione <=> 3-Hydroxy-5,9,17-trioxo-4,5:9,10-disecoandrosta-1(10),2-dien-4-oate. 3,4-Dihydroxy-9,10-secoandrosta-1,3,5(10)-triene-9,17-dione + Oxygen <=> 3-Hydroxy-5,9,17-trioxo-4,5:9,10-disecoandrosta-1(10),2-dien-4-oate (R04597, EC 1.13.11.25). Catalysed by 3,4-dihydroxy-9,10-secoandrosta-1,3,5(10)-triene-9,17-dione 4,5-dioxygenase: Mflv_1465, Mflv_4549.
- Links 3-Hydroxy-5,9,17-trioxo-4,5:9,10-disecoandrosta-1(10),2-dien-4-oate and 3-[(3aS,4S,7aS)-7a-Methyl-1,5-dioxo-octahydro-1H-inden-4-yl]propanoate. 3-Hydroxy-5,9,17-trioxo-4,5:9,10-disecoandrosta-1(10),2-dien-4-oate + H2O <=> 3-[(3aS,4S,7aS)-7a-Methyl-1,5-dioxo-octahydro-1H-inden-4-yl]propanoate + (2Z,4Z)-2-Hydroxyhexa-2,4-dienoate (R09883, EC 3.7.1.17). Catalysed by 4,5:9,10-diseco-3-hydroxy-5,9,17-trioxoandrosta-1(10),2-diene-4-oate hydrolase: Mflv_1464.
- 3-[(3aS,4S,7aS)-7a-Methyl-1,5-dioxo-octahydro-1H-inden-4-yl]propanoate <=> 3-[(3aS,4S,7aS)-7a-Methyl-1,5-dioxo-octahydro-1H-inden-4-yl]propanoyl-CoA. ATP + 3-[(3aS,4S,7aS)-7a-Methyl-1,5-dioxo-octahydro-1H-inden-4-yl]propanoate + CoA <=> AMP + Diphosphate + 3-[(3aS,4S,7aS)-7a-Methyl-1,5-dioxo-octahydro-1H-inden-4-yl]propanoyl-CoA (R10769, EC 6.2.1.41). Catalysed by HIP---CoA ligase: Mflv_1480, Mflv_2525.
- 3-[(3aS,4S,7aS)-7a-Methyl-1,5-dioxo-octahydro-1H-inden-4-yl]propanoyl-CoA <=> 3-[(3aS,4S,5R,7aS)-5-Hydroxy-7a-methyl-1-oxooctahydro-1H-inden-4-yl]propanoyl-CoA (R13475, EC 1.1.-.-). Catalysed by hydroxylacyl dehydrogenase: Mflv_1482.
- (S)-Lactate <=> Pyruvate. (S)-Lactate + NAD+ <=> Pyruvate + NADH + H+ (R00703, EC 1.1.1.27). Catalysed by L-lactate dehydrogenase: Mflv_0307.
- Trimethylamine N-oxide <=> Dimethylamine. Trimethylamine N-oxide <=> Dimethylamine + Formaldehyde (R02512, EC 4.1.2.32). Catalysed by trimethylamine-oxide aldolase: Mflv_5134.
- Cyclohexanone <=> epsilon-Caprolactone. Cyclohexanone + Oxygen + NADPH + H+ <=> epsilon-Caprolactone + NADP+ + H2O (R02231, EC 1.14.13.22). Catalysed by cyclohexanone monooxygenase: Mflv_1789.
- N-Succinyl-LL-2,6-diaminoheptanedioate <=> LL-2,6-Diaminoheptanedioate. N-Succinyl-LL-2,6-diaminoheptanedioate + H2O <=> Succinate + LL-2,6-Diaminoheptanedioate (R02734, EC 3.5.1.18). Catalysed by succinyl-diaminopimelate desuccinylase: Mflv_2180.
- LL-2,6-Diaminoheptanedioate <=> meso-2,6-Diaminoheptanedioate (R02735, EC 5.1.1.7). Catalysed by diaminopimelate epimerase: Mflv_3961.
- meso-2,6-Diaminoheptanedioate <=> L-Lysine. meso-2,6-Diaminoheptanedioate <=> L-Lysine + CO2 (R00451, EC 4.1.1.20). Catalysed by diaminopimelate decarboxylase: Mflv_2297.
- D-Fructose <=> D-Fructose 1-phosphate. Protein N(pi)-phospho-L-histidine + D-Fructose <=> Protein histidine + D-Fructose 1-phosphate (R03232, EC 2.7.1.202). Catalysed by fructose PTS system EIIBC or EIIC component: Mflv_0752.
- 2-Hydroxycyclohexan-1-one <=> 1-Oxa-2-oxo-3-hydroxycycloheptane. NADPH + 2-Hydroxycyclohexan-1-one + H+ + Oxygen <=> NADP+ + 1-Oxa-2-oxo-3-hydroxycycloheptane + H2O (R06622, EC 1.14.13.22). Catalysed by cyclohexanone monooxygenase: Mflv_1789.
- 2-Carboxy-2,5-dihydro-5-oxofuran-2-acetate <=> 3-Carboxy-cis,cis-muconate (R03307, EC 5.5.1.2). Catalysed by 3-carboxy-cis,cis-muconate cycloisomerase: Mflv_0528.
- 2-Carboxy-2,5-dihydro-5-oxofuran-2-acetate <=> 2-Oxo-2,3-dihydrofuran-5-acetate. 2-Carboxy-2,5-dihydro-5-oxofuran-2-acetate <=> 2-Oxo-2,3-dihydrofuran-5-acetate + CO2 (R03470, EC 4.1.1.44). Catalysed by 4-carboxymuconolactone decarboxylase: Mflv_1603, Mflv_1906, Mflv_1912, Mflv_2330, Mflv_2473; 3-oxoadipate enol-lactonase / 4-carboxymuconolactone decarboxylase: Mflv_0527.
- D-Allose 6-phosphate <=> D-Allulose 6-phosphate (R09030, EC 5.3.1.6). Catalysed by ribose 5-phosphate isomerase B: Mflv_2581.
- 3-Hydroxy-3-(4-methylpent-3-en-1-yl)glutaryl-CoA <=> 7-Methyl-3-oxo-6-octenoyl-CoA. 3-Hydroxy-3-(4-methylpent-3-en-1-yl)glutaryl-CoA <=> 7-Methyl-3-oxo-6-octenoyl-CoA + Acetate (R08090, EC 4.1.3.4). Catalysed by hydroxymethylglutaryl-CoA lyase: Mflv_4466.
- 7-Methyl-3-oxo-6-octenoyl-CoA <=> 5-Methylhex-4-enoyl-CoA + Acetyl-CoA. 7-Methyl-3-oxo-6-octenoyl-CoA + CoA <=> 5-Methylhex-4-enoyl-CoA + Acetyl-CoA (R08091, EC 2.3.1.16). Catalysed by acetyl-CoA acyltransferase: Mflv_1484, Mflv_1507, Mflv_4356, Mflv_2025, Mflv_2116, Mflv_2445, Mflv_3782.
- (2E)-5-Methylhexa-2,4-dienoyl-CoA <=> 3-Hydroxy-5-methylhex-4-enoyl-CoA. (2E)-5-Methylhexa-2,4-dienoyl-CoA + H2O <=> 3-Hydroxy-5-methylhex-4-enoyl-CoA (R08093, EC 4.2.1.17). Catalysed by enoyl-CoA hydratase: Mflv_2036, Mflv_2557, Mflv_3669, Mflv_4270; 3-hydroxyacyl-CoA dehydrogenase / enoyl-CoA hydratase / 3-hydroxybutyryl-CoA epimerase: Mflv_1692.
- 3-Hydroxy-5-methylhex-4-enoyl-CoA <=> 5-Methyl-3-oxo-4-hexenoyl-CoA. 3-Hydroxy-5-methylhex-4-enoyl-CoA + NAD+ <=> 5-Methyl-3-oxo-4-hexenoyl-CoA + NADH + H+ (R08094, EC 1.1.1.35). Catalysed by 3-hydroxyacyl-CoA dehydrogenase / enoyl-CoA hydratase / 3-hydroxybutyryl-CoA epimerase: Mflv_1692.
- 5-Methyl-3-oxo-4-hexenoyl-CoA <=> 3-Methylcrotonyl-CoA. 5-Methyl-3-oxo-4-hexenoyl-CoA + CoA <=> 3-Methylcrotonyl-CoA + Acetyl-CoA (R08095, EC 2.3.1.16). Catalysed by acetyl-CoA acyltransferase: Mflv_1484, Mflv_1507, Mflv_4356, Mflv_2025, Mflv_2116, Mflv_2445, Mflv_3782.
- O-Phospho-L-serine <=> 3-Phosphonooxypyruvate. O-Phospho-L-serine + 2-Oxoglutarate <=> 3-Phosphonooxypyruvate + L-Glutamate (R04173, EC 2.6.1.52). Catalysed by phosphoserine aminotransferase: Mflv_1718.
- 2,3,4,5-Tetrahydrodipicolinate <=> (2S,4S)-4-Hydroxy-2,3,4,5-tetrahydrodipicolinate. 2,3,4,5-Tetrahydrodipicolinate + NAD+ + H2O <=> (2S,4S)-4-Hydroxy-2,3,4,5-tetrahydrodipicolinate + NADH + H+ (R04198, EC 1.17.1.8). Catalysed by 4-hydroxy-tetrahydrodipicolinate reductase: Mflv_2754, Mflv_4013.
- 2,3,4,5-Tetrahydrodipicolinate <=> (2S,4S)-4-Hydroxy-2,3,4,5-tetrahydrodipicolinate. 2,3,4,5-Tetrahydrodipicolinate + NADP+ + H2O <=> (2S,4S)-4-Hydroxy-2,3,4,5-tetrahydrodipicolinate + NADPH + H+ (R04199, EC 1.17.1.8). Catalysed by 4-hydroxy-tetrahydrodipicolinate reductase: Mflv_2754, Mflv_4013.
- 2,3,4,5-Tetrahydrodipicolinate <=> N-Succinyl-2-L-amino-6-oxoheptanedioate. Succinyl-CoA + 2,3,4,5-Tetrahydrodipicolinate + H2O <=> CoA + N-Succinyl-2-L-amino-6-oxoheptanedioate (R04365, EC 2.3.1.117). Catalysed by 2,3,4,5-tetrahydropyridine-2,6-dicarboxylate N-succinyltransferase: Mflv_2179.
- N-Succinyl-LL-2,6-diaminoheptanedioate <=> N-Succinyl-2-L-amino-6-oxoheptanedioate. N-Succinyl-LL-2,6-diaminoheptanedioate + 2-Oxoglutarate <=> N-Succinyl-2-L-amino-6-oxoheptanedioate + L-Glutamate (R04475, EC 2.6.1.17). Catalysed by acetylornithine/N-succinyldiaminopimelate aminotransferase: Mflv_3527; N-succinyldiaminopimelate aminotransferase: Mflv_1680.
- Chloroacetaldehyde <=> Chloroacetic acid. Chloroacetaldehyde + NAD+ + H2O <=> Chloroacetic acid + NADH + H+ (R05286, EC 1.2.1.3). Catalysed by aldehyde dehydrogenase (NAD+): Mflv_0428, Mflv_0742, Mflv_1600, Mflv_1797, Mflv_2502, Mflv_4119, Mflv_4340, Mflv_4389.
- Chloroacetic acid <=> Glycolate. Chloroacetic acid + H2O <=> Glycolate + Hydrochloric acid (R05287, EC 3.8.1.2). Catalysed by 2-haloacid dehalogenase: Mflv_0739.
- trans-3-Chloro-2-propene-1-ol <=> trans-3-Chloroallyl aldehyde. trans-3-Chloro-2-propene-1-ol + NAD+ <=> trans-3-Chloroallyl aldehyde + NADH + H+ (R05233, EC 1.1.1.1). Catalysed by alcohol dehydrogenase: Mflv_0236, Mflv_4626; S-(hydroxymethyl)glutathione dehydrogenase / alcohol dehydrogenase: Mflv_1593; alcohol dehydrogenase, propanol-preferring: Mflv_3343, Mflv_4951.
- trans-3-Chloroallyl aldehyde <=> trans-3-Chloroacrylic acid. trans-3-Chloroallyl aldehyde + H2O <=> trans-3-Chloroacrylic acid + 2 H+ (R05237, EC 1.2.1.3). Catalysed by aldehyde dehydrogenase (NAD+): Mflv_0428, Mflv_0742, Mflv_1600, Mflv_1797, Mflv_2502, Mflv_4119, Mflv_4340, Mflv_4389.
- cis-3-Chloro-2-propene-1-ol <=> cis-3-Chloroallyl aldehyde. cis-3-Chloro-2-propene-1-ol + NAD+ <=> cis-3-Chloroallyl aldehyde + NADH + H+ (R05234, EC 1.1.1.1). Catalysed by alcohol dehydrogenase: Mflv_0236, Mflv_4626; S-(hydroxymethyl)glutathione dehydrogenase / alcohol dehydrogenase: Mflv_1593; alcohol dehydrogenase, propanol-preferring: Mflv_3343, Mflv_4951.
- cis-3-Chloroallyl aldehyde <=> cis-3-Chloroacrylic acid. cis-3-Chloroallyl aldehyde + H2O <=> cis-3-Chloroacrylic acid + 2 H+ (R05238, EC 1.2.1.3). Catalysed by aldehyde dehydrogenase (NAD+): Mflv_0428, Mflv_0742, Mflv_1600, Mflv_1797, Mflv_2502, Mflv_4119, Mflv_4340, Mflv_4389.
- Benzoylacetyl-CoA <=> Benzoyl-CoA. Benzoylacetyl-CoA + CoA <=> Benzoyl-CoA + Acetyl-CoA (R05506, EC 2.3.1.16). Catalysed by acetyl-CoA acyltransferase: Mflv_1484, Mflv_1507, Mflv_4356, Mflv_2025, Mflv_2116, Mflv_2445, Mflv_3782.
- 3-(2,3-Dihydroxyphenyl)propanoate <=> 2-Hydroxy-6-oxonona-2,4-diene-1,9-dioate. 3-(2,3-Dihydroxyphenyl)propanoate + Oxygen <=> 2-Hydroxy-6-oxonona-2,4-diene-1,9-dioate (R04376, EC 1.13.11.16). Catalysed by 2,3-dihydroxyphenylpropionate 1,2-dioxygenase: Mflv_2402.
- 3-(3-Hydroxyphenyl)propanoic acid <=> 3-(2,3-Dihydroxyphenyl)propanoate. 3-(3-Hydroxyphenyl)propanoic acid + Oxygen + NADH + H+ <=> 3-(2,3-Dihydroxyphenyl)propanoate + H2O + NAD+ (R06786, EC 1.14.13.127). Catalysed by 3-(3-hydroxy-phenyl)propionate hydroxylase: Mflv_2401.
- Phenylpropanoate <=> cis-3-(Carboxy-ethyl)-3,5-cyclo-hexadiene-1,2-diol. Phenylpropanoate + Oxygen + NADH + H+ <=> cis-3-(Carboxy-ethyl)-3,5-cyclo-hexadiene-1,2-diol + NAD+ (R06782, EC 1.14.12.19). Catalysed by 3-phenylpropionate/trans-cinnamate dioxygenase ferredoxin reductase component: Mflv_4591, Mflv_5127.
- 4-Chlorocatechol <=> 3-Chloro-cis,cis-muconate. 4-Chlorocatechol + Oxygen <=> 3-Chloro-cis,cis-muconate (R04258, EC 1.13.11.1). Catalysed by catechol 1,2-dioxygenase: Mflv_1358.
- Trimethylamine N-oxide <=> Trimethylamine. Trimethylamine + NADPH + H+ + Oxygen <=> Trimethylamine N-oxide + NADP+ + H2O (R05623, EC 1.14.13.148). Catalysed by trimethylamine monooxygenase: Mflv_5135.
- Phenanthrene <=> (+)-cis-3,4-Dihydrophenanthrene-3,4-diol. Phenanthrene + NADH + H+ + Oxygen <=> (+)-cis-3,4-Dihydrophenanthrene-3,4-diol + NAD+ (R05843, EC 1.13.11.-). Catalysed by PAH dioxygenase large subunit: Mflv_0567, Mflv_0662; PAH dioxygenase small subunit: Mflv_0568, Mflv_0572, Mflv_0663, Mflv_0670.
- Phenanthrene-3,4-diol <=> 2-Hydroxy-2H-benzo[h]chromene-2-carboxylate. Phenanthrene-3,4-diol + Oxygen <=> 2-Hydroxy-2H-benzo[h]chromene-2-carboxylate (R05650, EC 1.13.11.-). Catalysed by extradiol dioxygenase: Mflv_0538, Mflv_0587, Mflv_0675.
- cis-4-(1'-Hydroxynaphth-2'-yl)-2-oxobut-3-enoate <=> 1-Hydroxy-2-naphthaldehyde. cis-4-(1'-Hydroxynaphth-2'-yl)-2-oxobut-3-enoate + H2O <=> 1-Hydroxy-2-naphthaldehyde + Pyruvate (R05648, EC 4.1.2.-). Catalysed by hydratase-aldolase: Mflv_0585, Mflv_0673.
- 1-Hydroxy-2-naphthaldehyde <=> 1-Hydroxy-2-naphthoate. 1-Hydroxy-2-naphthaldehyde + NAD+ + H2O <=> 1-Hydroxy-2-naphthoate + NADH + H+ (R05649, EC 1.2.1.-). Catalysed by aldehyde dehydrogenase: Mflv_0569, Mflv_0667.
- 1-Hydroxy-2-naphthoate <=> (3Z)-4-(2-Carboxyphenyl)-2-oxobut-3-enoate. 1-Hydroxy-2-naphthoate + Oxygen <=> (3Z)-4-(2-Carboxyphenyl)-2-oxobut-3-enoate (R07657, EC 1.13.11.38). Catalysed by 1-hydroxy-2-naphthoate dioxygenase: Mflv_0589.
- (3Z)-4-(2-Carboxyphenyl)-2-oxobut-3-enoate <=> 2-Carboxybenzaldehyde. (3Z)-4-(2-Carboxyphenyl)-2-oxobut-3-enoate + H2O <=> 2-Carboxybenzaldehyde + Pyruvate (R07713, EC 4.1.2.34). Catalysed by 4-(2-carboxyphenyl)-2-oxobut-3-enoate aldolase: Mflv_0588, Mflv_0676.
- 2-Carboxybenzaldehyde <=> Phthalate. 2-Carboxybenzaldehyde + NAD+ + H2O <=> Phthalate + NADH + H+ (R05643, EC 1.2.1.78). Catalysed by 2-formylbenzoate dehydrogenase: Mflv_0643.
- (R)-Limonene <=> Limonene-1,2-epoxide. (R)-Limonene + NADH + Oxygen + H+ <=> Limonene-1,2-epoxide + NAD+ + H2O (R06398, EC 1.14.13.107). Catalysed by limonene 1,2-monooxygenase: Mflv_4429.
- Limonene-1,2-epoxide <=> Limonene-1,2-diol. Limonene-1,2-epoxide + H2O <=> Limonene-1,2-diol (R05784, EC 3.3.2.8). Catalysed by limonene-1,2-epoxide hydrolase: Mflv_2094, Mflv_3985.
- 4'-Hydroxyacetophenone <=> 4-Hydroxyphenyl acetate. 4'-Hydroxyacetophenone + NADPH + H+ + Oxygen <=> 4-Hydroxyphenyl acetate + NADP+ + H2O (R06892, EC 1.14.13.84). Catalysed by 4-hydroxyacetophenone monooxygenase: Mflv_4506.
- 1-Hydroxymethylnaphthalene <=> 1-Naphthaldehyde. 1-Hydroxymethylnaphthalene + NAD+ <=> 1-Naphthaldehyde + NADH + H+ (R06917, EC 1.1.1.1). Catalysed by alcohol dehydrogenase: Mflv_0236, Mflv_4626; S-(hydroxymethyl)glutathione dehydrogenase / alcohol dehydrogenase: Mflv_1593; alcohol dehydrogenase, propanol-preferring: Mflv_3343, Mflv_4951.
- (2-Naphthyl)methanol <=> 2-Naphthaldehyde. (2-Naphthyl)methanol + NAD+ <=> 2-Naphthaldehyde + NADH + H+ (R06927, EC 1.1.1.1). Catalysed by alcohol dehydrogenase: Mflv_0236, Mflv_4626; S-(hydroxymethyl)glutathione dehydrogenase / alcohol dehydrogenase: Mflv_1593; alcohol dehydrogenase, propanol-preferring: Mflv_3343, Mflv_4951.
- Phenylacetonitrile <=> 2-Phenylacetamide. Phenylacetonitrile + H2O <=> 2-Phenylacetamide (R07854, EC 4.2.1.84). Catalysed by nitrile hydratase subunit alpha: Mflv_1011; nitrile hydratase subunit beta: Mflv_1010.
- 2-Phenylacetamide <=> Phenylacetic acid. 2-Phenylacetamide + H2O <=> Phenylacetic acid + Ammonia (R02540, EC 3.5.1.4). Catalysed by amidase: Mflv_1016, Mflv_2712, Mflv_4130.
- Bromoxynil <=> 3,5-Dibromo-4-hydroxybenzamide. Bromoxynil + H2O <=> 3,5-Dibromo-4-hydroxybenzamide (R07780, EC 4.2.1.84). Catalysed by nitrile hydratase subunit alpha: Mflv_1011; nitrile hydratase subunit beta: Mflv_1010.
- Thiobenzamide <=> Thiobenzamide S-oxide. Thiobenzamide + Oxygen + NADPH + H+ <=> Thiobenzamide S-oxide + NADP+ + H2O (R07836, EC 1.14.13.-). Catalysed by monooxygenase: Mflv_0962, Mflv_1123.
- Thiobenzamide S-oxide <=> Thiobenzamide S,S-dioxide. Thiobenzamide S-oxide + NADPH + H+ + Oxygen <=> Thiobenzamide S,S-dioxide + NADP+ + H2O (R07837, EC 1.14.13.-). Catalysed by monooxygenase: Mflv_0962, Mflv_1123.
- Benzonitrile <=> Benzamide. Benzonitrile + H2O <=> Benzamide (R05596, EC 4.2.1.84). Catalysed by nitrile hydratase subunit alpha: Mflv_1011; nitrile hydratase subunit beta: Mflv_1010.
- Benzamide <=> Benzoate. Benzamide + H2O <=> Benzoate + Ammonia (R05590, EC 3.5.1.4). Catalysed by amidase: Mflv_1016, Mflv_2712, Mflv_4130.
- Trinitrotoluene <=> 4-Hydroxylamino-2,6-dinitrotoluene. Trinitrotoluene + 2 NADPH + 2 H+ <=> 4-Hydroxylamino-2,6-dinitrotoluene + 2 NADP+ + H2O (R08014, EC 1.-.-.-). Catalysed by N-ethylmaleimide reductase: Mflv_1689.
- 2,4-Diamino-6-nitrotoluene <=> 4-Acetamido-2-amino-6-nitrotoluene. 2,4-Diamino-6-nitrotoluene + Acetyl-CoA <=> 4-Acetamido-2-amino-6-nitrotoluene + CoA (R08036, EC 2.3.1.5). Catalysed by arylamine N-acetyltransferase: Mflv_0433.
- Trinitrotoluene <=> 4-Hydroxylamino-2,6-dinitrotoluene. Trinitrotoluene + 2 NADH + 2 H+ <=> 4-Hydroxylamino-2,6-dinitrotoluene + 2 NAD+ + H2O (R08017, EC 1.-.-.-). Catalysed by N-ethylmaleimide reductase: Mflv_1689.
- Trinitrotoluene <=> 2-Hydroxylamino-4,6-dinitrotoluene. Trinitrotoluene + 2 NADH + 2 H+ <=> 2-Hydroxylamino-4,6-dinitrotoluene + 2 NAD+ + H2O (R08042, EC 1.-.-.-). Catalysed by N-ethylmaleimide reductase: Mflv_1689.
- Links (R)-(+)-Citronellal and Citronellate. (R)-(+)-Citronellal + NAD+ + H2O <=> Citronellate + NADH + H+ (R08087, EC 1.2.1.-). Catalysed by citronellol/citronellal dehydrogenase: Mflv_2386, Mflv_2396, Mflv_4691.
- Links (S)-(-)-Citronellal and Citronellate. (S)-(-)-Citronellal + NAD+ + H2O <=> Citronellate + NADH + H+ (R08096, EC 1.2.1.-). Catalysed by citronellol/citronellal dehydrogenase: Mflv_2386, Mflv_2396, Mflv_4691.
- 2-Fluorobenzoate <=> 2-Fluorocyclohexadiene-cis,cis-1,2-diol-1-carboxylate. 2-Fluorobenzoate + NADH + H+ + Oxygen <=> 2-Fluorocyclohexadiene-cis,cis-1,2-diol-1-carboxylate + NAD+ (R08100, EC 1.14.12.10). Catalysed by benzoate/toluate 1,2-dioxygenase subunit alpha: Mflv_1355; benzoate/toluate 1,2-dioxygenase subunit beta: Mflv_1354; benzoate/toluate 1,2-dioxygenase reductase component: Mflv_1353.
- 2-Fluorobenzoate <=> 6-Fluorocyclohexadiene-cis,cis-1,2-diol-1-carboxylate. 2-Fluorobenzoate + NADH + H+ + Oxygen <=> 6-Fluorocyclohexadiene-cis,cis-1,2-diol-1-carboxylate + NAD+ (R08101, EC 1.14.12.10). Catalysed by benzoate/toluate 1,2-dioxygenase subunit alpha: Mflv_1355; benzoate/toluate 1,2-dioxygenase subunit beta: Mflv_1354; benzoate/toluate 1,2-dioxygenase reductase component: Mflv_1353.
- 3-Fluorocatechol <=> 2-Fluoro-cis,cis-muconate. 3-Fluorocatechol + Oxygen <=> 2-Fluoro-cis,cis-muconate (R08114, EC 1.13.11.1). Catalysed by catechol 1,2-dioxygenase: Mflv_1358.
- 4-Fluorocatechol <=> 3-Fluoro-cis,cis-muconate. 4-Fluorocatechol + Oxygen <=> 3-Fluoro-cis,cis-muconate (R08115, EC 1.13.11.1). Catalysed by catechol 1,2-dioxygenase: Mflv_1358.
- 3-Fluorobenzoate <=> 3-Fluorocyclohexadiene-cis,cis-1,2-diol-1-carboxylate. 3-Fluorobenzoate + NADH + Oxygen + H+ <=> 3-Fluorocyclohexadiene-cis,cis-1,2-diol-1-carboxylate + NAD+ (R08108, EC 1.14.12.10). Catalysed by benzoate/toluate 1,2-dioxygenase subunit alpha: Mflv_1355; benzoate/toluate 1,2-dioxygenase subunit beta: Mflv_1354; benzoate/toluate 1,2-dioxygenase reductase component: Mflv_1353.
- 3-Fluorobenzoate <=> 5-Fluorocyclohexadiene-cis,cis-1,2-diol-1-carboxylate. 3-Fluorobenzoate + NADH + H+ + Oxygen <=> 5-Fluorocyclohexadiene-cis,cis-1,2-diol-1-carboxylate + NAD+ (R08109, EC 1.14.12.10). Catalysed by benzoate/toluate 1,2-dioxygenase subunit alpha: Mflv_1355; benzoate/toluate 1,2-dioxygenase subunit beta: Mflv_1354; benzoate/toluate 1,2-dioxygenase reductase component: Mflv_1353.
- 4-Fluorobenzoate <=> 4-Fluorocyclohexadiene-cis,cis-1,2-diol-1-carboxylate. 4-Fluorobenzoate + NADH + H+ + Oxygen <=> 4-Fluorocyclohexadiene-cis,cis-1,2-diol-1-carboxylate + NAD+ (R08110, EC 1.14.12.10). Catalysed by benzoate/toluate 1,2-dioxygenase subunit alpha: Mflv_1355; benzoate/toluate 1,2-dioxygenase subunit beta: Mflv_1354; benzoate/toluate 1,2-dioxygenase reductase component: Mflv_1353.
- Tetrachlorocatechol <=> Tetrachloro-cis,cis-muconate. Tetrachlorocatechol + Oxygen <=> Tetrachloro-cis,cis-muconate (R09134, EC 1.13.11.1). Catalysed by catechol 1,2-dioxygenase: Mflv_1358.
- (S)-Limonene <=> (4S)-Limonene-1,2-epoxide. (S)-Limonene + NADH + H+ + Oxygen <=> (4S)-Limonene-1,2-epoxide + NAD+ + H2O (R09385, EC 1.14.13.107). Catalysed by limonene 1,2-monooxygenase: Mflv_4429.
- (4S)-Limonene-1,2-epoxide <=> (1R,2R,4S)-Limonene-1,2-diol. (4S)-Limonene-1,2-epoxide + H2O <=> (1R,2R,4S)-Limonene-1,2-diol (R09387, EC 3.3.2.8). Catalysed by limonene-1,2-epoxide hydrolase: Mflv_2094, Mflv_3985.
- (S)-Limonene <=> (4S)-Limonene-1,2-epoxide. (S)-Limonene + NADPH + Oxygen + H+ <=> (4S)-Limonene-1,2-epoxide + NADP+ + H2O (R09389, EC 1.14.13.107). Catalysed by limonene 1,2-monooxygenase: Mflv_4429.
- (R)-Limonene <=> Limonene-1,2-epoxide. (R)-Limonene + NADPH + Oxygen + H+ <=> Limonene-1,2-epoxide + NADP+ + H2O (R09393, EC 1.14.13.107). Catalysed by limonene 1,2-monooxygenase: Mflv_4429.
- Cholesterol <=> Cholest-4-en-3-one. Cholesterol + NAD+ <=> Cholest-4-en-3-one + NADH + H+ (R09920, EC 1.1.1.145, 5.3.3.1). Catalysed by 3beta-hydroxy-Delta5-steroid dehydrogenase / steroid Delta-isomerase: Mflv_2075.
- 1D-chiro-Inositol <=> 1-Keto-D-chiro-inositol. 1D-chiro-Inositol + NAD+ <=> 1-Keto-D-chiro-inositol + NADH + H+ (R09951, EC 1.1.1.369). Catalysed by myo-inositol 2-dehydrogenase / D-chiro-inositol 1-dehydrogenase: Mflv_2598, Mflv_2613.
- 5alpha-Androstane-3,17-dione <=> Androstenedione. 5alpha-Androstane-3,17-dione + Acceptor <=> Androstenedione + Reduced acceptor (R01834, EC 1.3.99.5). Catalysed by 3-oxo-5alpha-steroid 4-dehydrogenase: Mflv_4564.
- 5-Androstene-3,17-dione <=> Androstenedione (R09955, EC 5.3.3.1). Catalysed by steroid Delta-isomerase: Mflv_1592, Mflv_2053.
- Links beta-Citronellol and (R)-(+)-Citronellal. beta-Citronellol + NAD+ <=> (R)-(+)-Citronellal + NADH + H+ (R10125, EC 1.1.1.-). Catalysed by citronellol/citronellal dehydrogenase: Mflv_2386, Mflv_2396, Mflv_4691.
- Links (-)-Citronellol and (S)-(-)-Citronellal. (-)-Citronellol + NAD+ <=> (S)-(-)-Citronellal + NADH + H+ (R10126, EC 1.1.1.-). Catalysed by citronellol/citronellal dehydrogenase: Mflv_2386, Mflv_2396, Mflv_4691.
- Methanesulfonic acid <=> Sulfite. Methanesulfonic acid + Reduced FMN + Oxygen <=> FMN + Sulfite + H2O + Formaldehyde (R10206, EC 1.14.14.34, 1.14.14.5). Catalysed by FMN reductase: Mflv_2407; alkanesulfonate monooxygenase: Mflv_5136.
- 3,24-Dioxocholest-4-en-26-oyl-CoA <=> 3-Oxochol-4-en-24-oyl-CoA. 3,24-Dioxocholest-4-en-26-oyl-CoA + CoA <=> 3-Oxochol-4-en-24-oyl-CoA + Propanoyl-CoA (R13467, EC 2.3.1.16). Catalysed by acetyl-CoA acyltransferase: Mflv_1484, Mflv_1507, Mflv_4356, Mflv_2025, Mflv_2116, Mflv_2445, Mflv_3782.
- 3-Oxochol-4-en-24-oyl-CoA <=> 3-Oxochol-4,22-dien-24-oyl-CoA. 3-Oxochol-4-en-24-oyl-CoA + Acceptor <=> 3-Oxochol-4,22-dien-24-oyl-CoA + Reduced acceptor (R13468, EC 1.3.99.-). Catalysed by 3-oxochol-4-en-24-oyl-CoA dehydrogenase: Mflv_1460.
- (22S)-Hydroxy-3-oxochol-4-en-24-oyl-CoA <=> 3,22-Dioxochol-4-en-24-oyl-CoA. (22S)-Hydroxy-3-oxochol-4-en-24-oyl-CoA + NAD+ <=> 3,22-Dioxochol-4-en-24-oyl-CoA + NADH + H+ (R13470, EC 1.1.1.-). Catalysed by (22S)-hydroxy-3-oxochol-4-en-24-oyl-CoA dehydrogenase: Mflv_1553.
- 3,22-Dioxochol-4-en-24-oyl-CoA <=> 3-Oxopregnene-20-carboxyl-CoA. 3,22-Dioxochol-4-en-24-oyl-CoA + CoA <=> 3-Oxopregnene-20-carboxyl-CoA + Acetyl-CoA (R13471, EC 2.3.1.16). Catalysed by acetyl-CoA acyltransferase: Mflv_1484, Mflv_1507, Mflv_4356, Mflv_2025, Mflv_2116, Mflv_2445, Mflv_3782.
- 3-Oxo-4,17-pregnadiene-20-carboxyl-CoA <=> 17-Hydroxy-3-oxo-4-pregnene-20-carboxyl-CoA. 3-Oxo-4,17-pregnadiene-20-carboxyl-CoA + H2O <=> 17-Hydroxy-3-oxo-4-pregnene-20-carboxyl-CoA (R13473, EC 4.2.1.-). Catalysed by 3-oxo-4,17-pregnadiene-20-carboxyl-CoA hydratase alpha subunit: Mflv_1511; 3-oxo-4,17-pregnadiene-20-carboxyl-CoA hydratase beta subunit: Mflv_1512.
- 17-Hydroxy-3-oxo-4-pregnene-20-carboxyl-CoA <=> Androstenedione. 17-Hydroxy-3-oxo-4-pregnene-20-carboxyl-CoA <=> Androstenedione + Propanoyl-CoA (R13474, EC 4.1.3.-). Catalysed by 17-hydroxy-3-oxo-4-pregnene-20-carboxyl-CoA lyase: Mflv_1513.
- (2E)-3-[(3aS,4S,5R,7aS)-5-Hydroxy-7a-methyl-1-oxooctahydro-1H-inden-4-yl]prop-2-enoyl-CoA <=> 3-[(3aS,4S,5R,7aS)-5-Hydroxy-7a-methyl-1-oxooctahydro-1H-inden-4-yl]-3-hydroxypropanoyl-CoA. (2E)-3-[(3aS,4S,5R,7aS)-5-Hydroxy-7a-methyl-1-oxooctahydro-1H-inden-4-yl]prop-2-enoyl-CoA + H2O <=> 3-[(3aS,4S,5R,7aS)-5-Hydroxy-7a-methyl-1-oxooctahydro-1H-inden-4-yl]-3-hydroxypropanoyl-CoA (R13477, EC 4.2.1.-). Catalysed by enoyl-CoA hydratase: Mflv_4374.
- 3-[(3aS,4S,5R,7aS)-5-Hydroxy-7a-methyl-1-oxooctahydro-1H-inden-4-yl]-3-oxopropanoyl-CoA <=> (3aS,4S,5R,7aS)-5-Hydroxy-7a-methyl-1-oxooctahydro-1H-indene-4-carboxyl-CoA + Acetyl-CoA. 3-[(3aS,4S,5R,7aS)-5-Hydroxy-7a-methyl-1-oxooctahydro-1H-inden-4-yl]-3-oxopropanoyl-CoA + CoA <=> (3aS,4S,5R,7aS)-5-Hydroxy-7a-methyl-1-oxooctahydro-1H-indene-4-carboxyl-CoA + Acetyl-CoA (R13479, EC 2.3.1.16). Catalysed by acetyl-CoA acyltransferase: Mflv_1484, Mflv_1507, Mflv_4356, Mflv_2025, Mflv_2116, Mflv_2445, Mflv_3782.
- (3aS,4S,5R,7aS)-5-Hydroxy-7a-methyl-1-oxooctahydro-1H-indene-4-carboxyl-CoA <=> (7aS)-7a-Methyl-1,5-dioxo-2,3,5,6,7,7a-hexahydro-1H-indene-4-carboxyl-CoA (R13480). Catalysed by hydroxylacyl dehydrogenase: Mflv_1482; acyl-CoA dehydrogenase: Mflv_1487.
- (3R)-2-(2-carboxyethyl)-3-methyl-6-oxocyclohex-1-ene-1-carboxyl-CoA <=> 9-Carboxy-6-methyl-3,7-dioxononanoyl-CoA. (3R)-2-(2-carboxyethyl)-3-methyl-6-oxocyclohex-1-ene-1-carboxyl-CoA + H2O <=> 9-Carboxy-6-methyl-3,7-dioxononanoyl-CoA (R13482, EC 4.1.-.-). Catalysed by COCHEA-CoA hydrolase alpha subunit: Mflv_1489; COCHEA-CoA hydrolase beta subunit: Mflv_1488.
- 9-Carboxy-6-methyl-3,7-dioxononanoyl-CoA <=> 7-Carboxy-4-methyl-5-oxoheptanoyl-CoA. 9-Carboxy-6-methyl-3,7-dioxononanoyl-CoA + CoA <=> 7-Carboxy-4-methyl-5-oxoheptanoyl-CoA + Acetyl-CoA (R13483, EC 2.3.1.16). Catalysed by acetyl-CoA acyltransferase: Mflv_1484, Mflv_1507, Mflv_4356, Mflv_2025, Mflv_2116, Mflv_2445, Mflv_3782.

Other genes on the map:
- Mflv_2126: L-carnitine dehydratase/bile acid-inducible protein F [K01796; EC 5.1.99.4]
- Mflv_4593: ferredoxin [K04755]
- Mflv_1509: acyl-CoA dehydrogenase domain protein [K22821; EC 1.3.99.-]
- Mflv_1510: acyl-CoA dehydrogenase domain protein [K22822; EC 1.3.99.-]
- Mflv_1518: MaoC domain protein dehydratase [K28218; EC 4.2.1.-]
- Mflv_1477: acyl-CoA dehydrogenase domain protein [K28221; EC 1.3.99.-]
- Mflv_1481: acyl-CoA dehydrogenase domain protein [K28222; EC 1.3.99.-]
- Mflv_1492: short-chain dehydrogenase/reductase SDR [K28225; EC 1.1.-.-]
- Mflv_1490: Enoyl-CoA hydratase/isomerase [K28227; EC 4.1.-.-]
- Mflv_1479: acyl-CoA dehydrogenase domain protein [K28230; EC 1.3.99.-]
- Mflv_1478: acyl-CoA dehydrogenase domain protein [K28231; EC 1.3.99.-]
- Mflv_1568: Enoyl-CoA hydratase/isomerase [K28232; EC 4.2.1.-]
- Mflv_2433: Enoyl-CoA hydratase/isomerase [K28232; EC 4.2.1.-]

Modules complete in this genome:
- Ectoine biosynthesis, aspartate => ectoine (M00033)
- Pentose phosphate pathway (Pentose phosphate cycle) (M00004)
- Pentose phosphate pathway, oxidative phase, glucose-6P => ribulose-5P (M00006)
- Pentose phosphate pathway, non-oxidative phase, fructose-6P => ribose-5P (M00007)
- Assimilatory sulfate reduction, sulfate => H2S (M00176)
- Trans-cinnamate degradation, trans-cinnamate => acetyl-CoA (M00545)
- Dissimilatory nitrate reduction, nitrate => ammonia (M00530)
- Phosphate acetyltransferase-acetate kinase pathway, acetyl-CoA => acetate (M00579)
- CAM (Crassulacean acid metabolism), dark (M00168)
- Phthalate degradation, phthalate => protocatechuate (M00636)
